Cholesterol biosynthesis 1 (Bloch pathway) in Homo sapiens
Subsystem of ecModel_batch (SysBioChalmers/EnzymeConstrained_humanModels), a genome-scale metabolic model of Homo sapiens. It holds 32 reactions and 17 genes.

1. (No1)
   2 H+ [cytosol] + HMG-CoA [cytosol] + 2 NADPH [cytosol] + 0.012077 prot_P04035 [extracellular] → (R)-mevalonate [cytosol] + CoA [cytosol] + 2 NADP+ [cytosol]
   Genes: HMGCR

2. (No1)
   (R)-mevalonate [cytosol] + ATP [cytosol] + 1.2684e-05 prot_Q03426 [extracellular] → (R)-5-phosphomevalonate [cytosol] + ADP [cytosol] + H+ [cytosol]
   Genes: MVK

3. (reversible) (No1)
   (R)-5-phosphomevalonate [cytosol] + ATP [cytosol] + 8.1699e-05 prot_Q15126 [extracellular] → (R)-5-diphosphomevalonate [cytosol] + ADP [cytosol]
   Genes: PMVK

4. (No1)
   (R)-5-diphosphomevalonate [cytosol] + ADP [cytosol] + 7.1225e-05 prot_Q15126 [extracellular] → (R)-5-phosphomevalonate [cytosol] + ATP [cytosol]
   Genes: PMVK

5. (No1)
   isopentenyl-pPP [cytosol] + 0.00052809 prot_Q13907 [extracellular] → dimethylallyl-PP [cytosol]
   Genes: IDI1

6. (No1)
   PPi [cytosol] + presqualene-PP [cytosol] + 8.4175e-05 prot_P37268 [extracellular] → 2 farnesyl-PP [cytosol]
   Genes: FDFT1

7. (reversible) (No1)
   2 farnesyl-PP [cytosol] + 8.4175e-05 prot_P37268 [extracellular] → PPi [cytosol] + presqualene-PP [cytosol]
   Genes: FDFT1

8. (No1)
   H+ [cytosol] + NADPH [cytosol] + presqualene-PP [cytosol] + 0.00058113 prot_P37268 [extracellular] → NADP+ [cytosol] + PPi [cytosol] + squalene [cytosol]
   Genes: FDFT1

9. (No1)
   H+ [cytosol] + NADPH [cytosol] + O2 [cytosol] + squalene [cytosol] + 0.015179 prot_Q14534 [extracellular] → H2O [cytosol] + NADP+ [cytosol] + squalene 2,3-oxide [cytosol]
   Genes: SQLE

10. (No1)
   squalene 2,3-oxide [cytosol] + 6.8144e-05 prot_P48449 [extracellular] → lanosterol [cytosol]
   Genes: LSS

11. (No1)
   H+ [cytosol] + lanosterol [cytosol] + NADPH [cytosol] + O2 [cytosol] + 0.044092 prot_Q16850 [extracellular] → 4,4-dimethyl-14alpha-hydroxymethyl-5alpha-cholesta-8,24-dien-3beta-ol [cytosol] + H2O [cytosol] + NADP+ [cytosol]
   Genes: CYP51A1

12. (No1)
   4,4-dimethyl-14alpha-hydroxymethyl-5alpha-cholesta-8,24-dien-3beta-ol [cytosol] + H+ [cytosol] + NADPH [cytosol] + O2 [cytosol] + 0.044092 prot_Q16850 [extracellular] → 4,4-dimethyl-14alpha-formyl-5alpha-cholesta-8,24-dien-3beta-ol [cytosol] + 2 H2O [cytosol] + NADP+ [cytosol]
   Genes: CYP51A1

13. (No1)
   4,4-dimethyl-14alpha-formyl-5alpha-cholesta-8,24-dien-3beta-ol [cytosol] + NADPH [cytosol] + O2 [cytosol] + 0.044092 prot_Q16850 [extracellular] → 4,4-dimethyl-5alpha-cholesta-8,14,24-trien-3beta-ol [cytosol] + formate [cytosol] + H2O [cytosol] + NADP+ [cytosol]
   Genes: CYP51A1

14. (arm)
   4,4-dimethyl-5alpha-cholesta-8,14,24-trien-3beta-ol + H+ + NADPH → pmet_HMR_1484  (cytosol)
   Genes: LBR or TM7SF2

15. (No1)
   pmet_HMR_1484 [cytosol] + 0.00429 prot_Q14739 [extracellular] → 14-demethyllanosterol [cytosol] + NADP+ [cytosol]
   Genes: LBR

16. (No1)
   14-demethyllanosterol [cytosol] + H+ [cytosol] + NADPH [cytosol] + O2 [cytosol] + 1.177e-05 prot_Q15800 [extracellular] → 4alpha-hydroxymethyl-4beta-methyl-5alpha-cholesta-8,24-dien-3beta-ol [cytosol] + H2O [cytosol] + NADP+ [cytosol]
   Genes: MSMO1

17. (No1)
   4alpha-hydroxymethyl-4beta-methyl-5alpha-cholesta-8,24-dien-3beta-ol [cytosol] + H+ [cytosol] + NADPH [cytosol] + O2 [cytosol] + 1.177e-05 prot_Q15800 [extracellular] → 4alpha-formyl-4beta-methyl-5alpha-cholesta-8,24-dien-3beta-ol [cytosol] + 2 H2O [cytosol] + NADP+ [cytosol]
   Genes: MSMO1

18. (No1)
   4alpha-formyl-4beta-methyl-5alpha-cholesta-8,24-dien-3beta-ol [cytosol] + H+ [cytosol] + NADPH [cytosol] + O2 [cytosol] + 1.177e-05 prot_Q15800 [extracellular] → 4alpha-carboxy-4beta-methyl-5alpha-cholesta-8,24-dien-3beta-ol [cytosol] + H2O [cytosol] + NADP+ [cytosol]
   Genes: MSMO1

19. (No1)
   4alpha-carboxy-4beta-methyl-5alpha-cholesta-8,24-dien-3beta-ol [cytosol] + NADP+ [cytosol] + 1.1067e-06 prot_Q15738 [extracellular] → 3-keto-4-methylzymosterol [cytosol] + CO2 [cytosol] + H+ [cytosol] + NADPH [cytosol]
   Genes: NSDHL

20. (No1)
   3-keto-4-methylzymosterol [cytosol] + 3 H+ [cytosol] + NADP+ [cytosol] + 4.7893e-05 prot_P56937 [extracellular] → 4alpha-methylzymosterol [cytosol] + NADPH [cytosol]
   Genes: HSD17B7

21. (No1)
   4alpha-methylzymosterol [cytosol] + H+ [cytosol] + NADPH [cytosol] + O2 [cytosol] + 1.177e-05 prot_Q15800 [extracellular] → 4alpha-hydroxymethyl-5alpha-cholesta-8,24-dien-3beta-ol [cytosol] + H2O [cytosol] + NADP+ [cytosol]
   Genes: MSMO1

22. (No1)
   4alpha-hydroxymethyl-5alpha-cholesta-8,24-dien-3beta-ol [cytosol] + H+ [cytosol] + NADPH [cytosol] + O2 [cytosol] + 1.177e-05 prot_Q15800 [extracellular] → 4alpha-formyl-5alpha-cholesta-8,24-dien-3beta-ol [cytosol] + 2 H2O [cytosol] + NADP+ [cytosol]
   Genes: MSMO1

23. (No1)
   4alpha-formyl-5alpha-cholesta-8,24-dien-3beta-ol [cytosol] + H+ [cytosol] + NADPH [cytosol] + O2 [cytosol] + 1.177e-05 prot_Q15800 [extracellular] → 4alpha-carboxy-5alpha-cholesta-8,24-dien-3beta-ol [cytosol] + H2O [cytosol] + NADP+ [cytosol]
   Genes: MSMO1

24. (No1)
   4alpha-carboxy-5alpha-cholesta-8,24-dien-3beta-ol [cytosol] + NADP+ [cytosol] + 1.1067e-06 prot_Q15738 [extracellular] → 5alpha-cholesta-8,24-dien-3-one [cytosol] + CO2 [cytosol] + H+ [cytosol] + NADPH [cytosol]
   Genes: NSDHL

25. (No1)
   5alpha-cholesta-8,24-dien-3-one [cytosol] + H+ [cytosol] + NADPH [cytosol] + 0.00038052 prot_P56937 [extracellular] → NADP+ [cytosol] + zymosterol [cytosol]
   Genes: HSD17B7

26. (No1)
   zymosterol [cytosol] + 0.00065669 prot_Q15125 [extracellular] → 5alpha-cholesta-7,24-dien-3beta-ol [cytosol]
   Genes: EBP

27. (No1)
   5alpha-cholesta-7,24-dien-3beta-ol [cytosol] + H+ [cytosol] + NADPH [cytosol] + O2 [cytosol] + 0.00079365 prot_O75845 [extracellular] → 7-dehydrodesmosterol [cytosol] + 2 H2O [cytosol] + NADP+ [cytosol]
   Genes: SC5D

28. (No1)
   7-dehydrodesmosterol [cytosol] + H+ [cytosol] + NADPH [cytosol] + 0.50547 prot_Q9UBM7 [extracellular] → desmosterol [cytosol] + NADP+ [cytosol]
   Genes: DHCR7

29. (No1)
   desmosterol [cytosol] + H+ [cytosol] + NADPH [cytosol] + 0.0016244 prot_Q15392 [extracellular] → cholesterol [cytosol] + NADP+ [cytosol]
   Genes: DHCR24

30. (reversible) (No1)
   4alpha-methylzymosterol [cytosol] + NADPH [cytosol] + 0.00038052 prot_P56937 [extracellular] → 3-keto-4-methylzymosterol [cytosol] + 3 H+ [cytosol] + NADP+ [cytosol]
   Genes: HSD17B7

31. (No1)
   4alpha-carboxy-4beta-methyl-5alpha-cholesta-8,24-dien-3beta-ol [cytosol] + NAD+ [cytosol] + 1.5288e-07 prot_Q15738 [extracellular] → 3-keto-4-methylzymosterol [cytosol] + CO2 [cytosol] + H+ [cytosol] + NADH [cytosol]
   Genes: NSDHL

32. (No2)
   pmet_HMR_1484 [cytosol] + 0.00429 prot_O76062 [extracellular] → 14-demethyllanosterol [cytosol] + NADP+ [cytosol]
   Genes: TM7SF2